One subsystem of AGORA2 Klebsiella pneumoniae UHKPC48, a genome-scale metabolic model of Klebsiella pneumoniae UHKPC48, version 2.01: 13 reactions and 28 genes.
Reactions are grouped by the subsystem they have in other AGORA2 strains.

- L-cysteinylglycine + H2O -> L-cysteine + Glycine in the cytoplasm. Alanyl Aminopeptidase (Cys-Gly) (EC 3.4.11.1, 3.4.11.2, 3.4.11.23, 3.4.13.-, 3.4.13.18), encoded by HK51_RS12940 or WP_002904806.1 or HK51_RS18635 or HK51_RS18065 or HK51_RS02865 or HK51_RS25610 or HK51_RS07880 or HK51_RS00410 or WP_002913953.1 or HK51_RS07880.
- ATP + L-cysteine + L-glutamate -> ADP + gamma-L-Glutamyl-L-cysteine + H+ + phosphate in the cytoplasm. Gamma-Glutamylcysteine Synthetase (EC 6.3.2.2), encoded by HK51_RS18825 or WP_002914353.1.
- ATP + gamma-L-Glutamyl-L-cysteine + Glycine -> ADP + Reduced glutathione + H+ + phosphate in the cytoplasm. Glutathione Synthetase (EC 6.3.2.3), encoded by HK51_RS06405.
- 15(S)-HPETE(1-) + 2 Reduced glutathione <-> Oxidized glutathione + H2O + (15S)-15-Hydroxy-5,8,11-cis-13-trans-eicosatetraenoate in the cytoplasm. Glutathione: 15-HPETE oxidoreductase, encoded by WP_002901230.1 or WP_002909084.1 or HK51_RS04015.
- 2 Reduced glutathione + NADP+ <-> Oxidized glutathione + H+ + NADPH in the cytoplasm. glutathione disulfide reductase (EC 1.8.1.7), encoded by HK51_RS14025.
- 2 Reduced glutathione + Hydrogen peroxide -> Oxidized glutathione + 2 H2O in the cytoplasm. Glutathione Peroxidase (EC 1.11.1.9), encoded by HK51_RS04015 or WP_002901230.1 or WP_002909084.1 or WP_002901230.1 or WP_002909084.1 or HK51_RS04015.
- (gamma-Glutamylcysteine)n-glycine + Reduced glutathione <-> [Glu(-Cys)]n+1-Gly + Glycine in the cytoplasm. Glutathione:poly(4-glutamyl-cysteinyl)glycine 4-glutamylcysteinyltransferase, encoded by WP_004151413.1 or WP_004151873.1.
- gamma-L-Glutamyl-L-cysteine -> 5-oxoprolinate + L-cysteine in the cytoplasm. (5-L-Glutamyl)-L-Amino-Acid 5-Glutamyltransferase (Cyclizing) (EC 2.3.2.4), encoded by WP_002886724.1 or WP_002910650.1.
- 5-oxoprolinate + ATP + 2 H2O -> ADP + L-glutamate + H+ + phosphate in the cytoplasm. 5-Oxoproline Amidohydrolase (ATP-Hydrolysing) (Ir) (EC 3.5.2.9), encoded by WP_002916572.1 or WP_004151024.1 or HK51_RS06445.
- L-3-Cyanoalanine + L-glutamate + H+ <-> gamma-Glutamyl-beta-cyanoalanine + H2O in the cytoplasm. (5-Glutamyl)-peptide:amino-acid 5-glutamyltransferase (EC 2.3.2.2), encoded by HK51_RS22760 or HK51_RS21975.
- L-3-Cyanoalanine + L-glutamate + 2 H+ -> gamma-Glutamyl-3-aminopropiononitrile + CO2 + H2O in the cytoplasm. (5-Glutamyl)-peptide:amino-acid 5-glutamyltransferase (EC 2.3.2.2), encoded by HK51_RS22760 or HK51_RS21975.
- L-cysteinylglycine + L-glutamate -> Reduced glutathione + H2O in the cytoplasm. Gamma-glutamyltransferase (EC 2.3.2.2), encoded by HK51_RS22760 or HK51_RS21975.
- N1,N8-Bis(glutathionyl)spermidine + Hydroperoxide <-> H2O + ROH + Trypanothione disulfide in the cytoplasm. trypanothione:hydroperoxide oxidoreductase, encoded by WP_002890386.1 or WP_002913805.1 or WP_002906030.1.

Genes: HK51_RS22760, HK51_RS21975, HK51_RS12940, WP_002904806.1, HK51_RS18635, HK51_RS18065, HK51_RS02865, HK51_RS25610, HK51_RS07880, HK51_RS00410, WP_002913953.1, HK51_RS18825, WP_002914353.1, WP_002901230.1, WP_002909084.1, HK51_RS04015, HK51_RS14025, HK51_RS06405, WP_002916572.1, WP_004151024.1, HK51_RS06445, WP_004151413.1, WP_004151873.1, WP_002890386.1, WP_002913805.1, WP_002906030.1, WP_002886724.1, WP_002910650.1

Subsystem: Glutathione metabolism